A KEGG organism pathway
Organism: Andrographis paniculata (Eukaryotes > Plants > Eudicots > Acanthus family)
Projected from a reference pathway through KEGG orthologs, so not all of it need apply to this organism.

Reaction sequence 1:
1. Sulfate => Adenylyl sulfate. ATP + Sulfate <=> Diphosphate + Adenylyl sulfate (R00529, EC 2.7.7.4). Catalysed by 3'-phosphoadenosine 5'-phosphosulfate synthase: 127245602, 127249132, 127250671.
2. Adenylyl sulfate => Sulfite. AMP + Sulfite + Glutathione disulfide <=> Adenylyl sulfate + 2 Glutathione (R05717, EC 1.8.4.9). Catalysed by adenylyl-sulfate reductase (glutathione): 127253284, 127254262.
3. Sulfite => Hydrogen sulfide. Hydrogen sulfide + 6 Oxidized ferredoxin + 3 H2O <=> Sulfite + 6 Reduced ferredoxin + 6 H+ (R00859, EC 1.8.7.1). Catalysed by sulfite reductase (ferredoxin): 127244075, 127258737.

Further reactions:
  Adenylyl sulfate => 3'-Phosphoadenylyl sulfate. ATP + Adenylyl sulfate <=> ADP + 3'-Phosphoadenylyl sulfate (R00509, EC 2.7.1.25). Catalysed by adenylylsulfate kinase: 127240751, 127248749, 127259623; 3'-phosphoadenosine 5'-phosphosulfate synthase: 127245602, 127249132, 127250671.
  Hydrogen sulfide => L-Cysteine. O-Acetyl-L-serine + Hydrogen sulfide <=> L-Cysteine + Acetate (R00897, EC 2.5.1.47). Catalysed by cysteine synthase: 127242601, 127247504, 127249011, 127249329, 127266528; L-3-cyanoalanine synthase/ cysteine synthase: 127262616.

Name of this pathway: Sulfur cycle - Andrographis paniculata
KEGG pathway apan01320
Class: Pathway map

Modules complete in this genome:
  Cysteine biosynthesis, serine => cysteine (M00021)
  Assimilatory sulfate reduction, plants, sulfate => H2S (M00987)
